Path2Models BMID000000141112: Streptomycin biosynthesis
Organism: Pyrobaculum islandicum (strain DSM 4184 / JCM 9189)
4 reactions and 6 genes.
The model assigns no subsystems; reactions are grouped by the KEGG pathway of their KEGG reaction, so a group may be only a fragment of its pathway. Arrows are two-way because the pipeline did not curate directions.

1. ATP:D-glucose 6-phosphotransferase, EC 2.7.1.1, 2.7.1.2
   H(+) + beta-D-glucose 6-phosphate(2-) + ADP <-> ATP + D-glucopyranose  (intracellular)
   Genes: PISL_RS05055

2. 1D-myo-inositol-3-phosphate lyase (isomerizing), EC 5.5.1.4
   beta-D-glucose 6-phosphate(2-) <-> 1D-myo-inositol 3-phosphate(2-)  (intracellular)
   Genes: PISL_RS08810 or MetaCyc_GC8H_1754_MONOMER

3. 1D-myo-Inositol 3-phosphate phosphohydrolase, EC 3.1.3.25
   H2O + 1D-myo-inositol 3-phosphate(2-) <-> myo-inositol + phosphate  (intracellular)
   Genes: PISL_RS02300 or MetaCyc_GC8H_458_MONOMER

4. dTTP:alpha-D-glucose-1-phosphate thymidylyltransferase, EC 2.7.7.24, 2.7.7.33
   H(+) + diphosphate(3-) + dTDP-alpha-D-glucose <-> H(+) + dTTP(3-) + alpha-D-glucose 1-phosphate(2-)  (intracellular)
   Genes: PISL_RS02190